One subsystem of Path2Models BMID000000142800, a genome-scale metabolic model of Dehalobacter sp. CF: 6 reactions and 6 genes.
The model assigns no subsystems; reactions are grouped by the KEGG pathway of their KEGG reaction, so a group may be only a fragment of its pathway. Arrows are two-way because the pipeline did not curate directions.

1. 4-hydroxy-2-oxopentanoate pyruvate-lyase (acetaldehyde-forming), EC 4.1.3.39
   pyruvate + acetaldehyde <=> 4-hydroxy-2-oxopentanoate  (intracellular)
   Genes: DCF50_p582
   KEGG R00750

2. Phenylacetate:CoA ligase, EC 6.2.1.-, 6.2.1.30
   diphosphate(3-) + AMP + phenylacetyl-CoA(4-) <=> CoA + ATP + phenylacetate  (intracellular)
   Genes: DCF50_p1446 or DCF50_p711
   KEGG R02539

3. L-Phenylalanine:2-oxoglutarate aminotransferase, EC 2.6.1.1, 2.6.1.24, 2.6.1.42, 2.6.1.5, 2.6.1.57, 2.6.1.58, 2.6.1.60, 2.6.1.7, 2.6.1.9
   2-oxoglutarate + L-phenylalanine <=> keto-phenylpyruvate + L-glutamate  (intracellular)
   Genes: DCF50_p1433 or DCF50_p1853 or DCF50_p2764
   KEGG R00694

4. L-phenylalanine:NAD+ oxidoreductase (deaminating), EC 1.4.1.20, 1.4.1.9
   H2O + NAD(+) + L-phenylalanine <=> H(+) + NADH(2-) + NH4(+) + keto-phenylpyruvate  (intracellular)
   Genes: DCF50_p1433 or DCF50_p1853 or DCF50_p2764
   KEGG R00688

5. L-Phenylalanine:oxygen oxidoreductase (deaminating), EC 1.4.3.2
   H2O + dioxygen + L-phenylalanine <=> NH4(+) + keto-phenylpyruvate + hydrogen peroxide  (intracellular)
   Genes: DCF50_p1433 or DCF50_p1853 or DCF50_p2764
   KEGG R00689

6. L-phenylalanine:pyruvate aminotransferase, EC 2.6.1.58
   pyruvate + L-phenylalanine <=> keto-phenylpyruvate + L-alanine zwitterion  (intracellular)
   Genes: DCF50_p1433 or DCF50_p1853 or DCF50_p2764
   KEGG R00692

Genes: DCF50_p582, DCF50_p1446, DCF50_p711, DCF50_p1433, DCF50_p1853, DCF50_p2764

Subsystem: Phenylalanine metabolism